BmicrotiRI (maureencarey/paradigm): Purine and Pyrimidine Biosynthesis
Organism: an organism or community that the file does not name
18 reactions and 17 genes.
The model file names no subsystems; reactions are grouped by the subsystem or pathway that their identifiers have in BiGG, VMH, KEGG or MetaCyc, so a group may be only a fragment of its pathway.

1. 3  5  cyclic nucleotide phosphodiesterase (PDE5)
   3 5 Cyclic CMP + H2O -> CMP + H+  (cytosol)
   Genes: BMR1_03g01065-t32_1-p1

2. Aspartate carbamoyltransferase (ASPCT), EC 2.1.3.2
   L-Aspartate + Carbamoyl phosphate -> N-Carbamoyl-L-aspartate + H+ + Phosphate  (cytosol)
   Genes: BMR1_01G02285-t32_1-p1 or BMR1_02g04116-t32_1-p1

3. CTP synthase (glutamine) (CTPS2), EC 6.3.4.2
   ATP + L-Glutamine + H2O + UTP -> ADP + CTP + L-Glutamate + 2 H+ + Phosphate  (cytosol)
   Genes: BMR1_01G03155-t32_1-p1

4. Orotidine-5'-phosphate decarboxylase (OMPDC), EC 4.1.1.23
   H+ + Orotidine 5'-phosphate -> CO2 + UMP  (cytosol)
   Genes: BMR1_03g01630-t32_1-p1

5. Dihydoorotic acid dehydrogenase (quinone8) (DHORD2)
   (S)-Dihydroorotate + Ubiquinone-8 -> Orotate + Ubiquinol-8  (cytosol)
   Genes: BMR1_01G03490-t32_1-p1

6. 3  5  cyclic nucleotide phosphodiesterase (PDE3)
   3 5 Cyclic IMP + H2O -> H+ + IMP  (cytosol)
   Genes: BMR1_03g01065-t32_1-p1

7. IMP dehydrogenase (IMPD), EC 1.1.1.205
   H2O + IMP + NAD+ -> H+ + NADH + Xanthosine 5'-phosphate  (cytosol)
   Genes: BmR1_04g07590-t32_1-p1

8. GMP synthase (GMPS), EC 6.3.5.2
   ATP + Ammonium + Xanthosine 5'-phosphate -> AMP + GMP + 2 H+ + Diphosphate  (cytosol)
   Genes: BMR1_03g04160-t32_1-p1

9. GMP synthase (GMPS2), EC 6.3.5.2
   ATP + L-Glutamine + H2O + Xanthosine 5'-phosphate -> AMP + L-Glutamate + GMP + 2 H+ + Diphosphate  (cytosol)
   Genes: BMR1_03g04160-t32_1-p1

10. Adenylosuccinate synthase (ADSS), EC 6.3.4.4
   L-Aspartate + GTP + IMP -> N6-(1,2-Dicarboxyethyl)-AMP + GDP + 2 H+ + Phosphate  (cytosol)
   Genes: BMR1_01G03360-t32_1-p1

11. Adenylsuccinate lyase (ADSL1r), EC 4.3.2.2
   N6-(1,2-Dicarboxyethyl)-AMP -> AMP + Fumarate  (cytosol)
   Genes: BMR1_02g02640-t32_1-p1

12. Adenylosuccinate lyase (ADSL2r), EC 4.3.2.2
   (S)-2-[5-Amino-1-(5-phospho-D-ribosyl)imidazole-4-carboxamido]succinate -> 5-Amino-1-(5-Phospho-D-ribosyl)imidazole-4-carboxamide + Fumarate  (cytosol)
   Genes: BMR1_02g02640-t32_1-p1

13. Dihydroorotic acid (menaquinone-8) (DHORD5)
   (S)-Dihydroorotate + Menaquinone 8 -> Menaquinol 8 + Orotate  (cytosol)
   Genes: BMR1_01G03490-t32_1-p1 or BMR1_02g00795-t32_1-p1

14. Dihydroorotase (DHORTS), EC 3.5.2.3
   (S)-Dihydroorotate + H2O -> N-Carbamoyl-L-aspartate + H+  (cytosol)
   Genes: BMR1_01G01995-t32_1-p1 or BMR1_01G02285-t32_1-p1

15. Orotate phosphoribosyltransferase (ORPT), EC 2.4.2.10
   Orotidine 5'-phosphate + Diphosphate -> Orotate + 5-Phospho-alpha-D-ribose 1-diphosphate  (cytosol)
   Genes: BMR1_02g02535-t32_1-p1

16. Dihydoorotic acid dehydrogenase  irreversible (DHORDi), EC 1.3.99.11
   (S)-Dihydroorotate + O2 -> Hydrogen peroxide + Orotate  (cytosol)
   Genes: BMR1_01G03490-t32_1-p1

17. 3  5  cyclic nucleotide phosphodiesterase (PDE2), EC 3.1.4.17
   3 5 Cyclic dAMP + H2O -> DAMP + H+  (cytosol)
   Genes: BMR1_03g01065-t32_1-p1

18. YUMP synthetase (YUMPS)
   Alpha-D-Ribose 5-phosphate + Uracil -> H2O + Pseudouridine 5 phosphate C9H11N2O9P  (cytosol)
   Genes: BMR1_01G00360-t32_1-p1 or BMR1_01G00825-t32_1-p1 or BMR1_03g01585-t32_1-p1 or BmR1_04g07700-t32_1-p1